Energy Metabolism:Oxidative phosphorylation in an organism or community that the file does not name
Subsystem of iCY1106 (ModelSEED/ModelSEEDDatabase), a genome-scale metabolic model of an organism or community that the file does not name. It holds 5 reactions and 7 genes.

1. H+/K+-exchanging ATPase, EC 3.6.3.10
   adenosine 5'-triphosphate [cytoplasm] + H2O [cytoplasm] + potassium [extracellular] → adenosine 5'-diphosphate [cytoplasm] + orthophosphate [cytoplasm] + potassium [cytoplasm]
   Genes: (MA-334-355) or (MA-189-221) or (MA-072-242)

2. cytochrome-c oxidase, EC 1.9.3.1
   6 H+ [mitochondrion] + 0.5 oxygen [mitochondrion] + 2 ferrocytochrome c [mitochondrion] → 4 H+ [cytoplasm] + H2O [mitochondrion] + 2 ferricytochrome c [mitochondrion]
   Genes: (MA-083-2) or (MA-213-327)

3. Cu2+-exporting ATPase, EC 3.6.3.4
   adenosine 5'-triphosphate [cytoplasm] + H2O [cytoplasm] + copper [cytoplasm] → adenosine 5'-diphosphate [cytoplasm] + orthophosphate [cytoplasm] + copper [extracellular]
   Genes: (MA-190-90) or (MA-189-221)

4. Succinate reductase, EC 1.3.99.1
   fumarate + FADH2 → succinate + FAD  (mitochondrion)
   Genes: MA-112-188

5. Succinate reductase, EC 1.3.99.1
   fumarate + FADH2 → FAD + succinate  (cytoplasm)
   Genes: MA-112-188